Pathway: Biosynthesis of amino acids - Ralstonia pseudosolanacearum GMI1000
KEGG pathway rso01230
Organism: Ralstonia pseudosolanacearum GMI1000 (Prokaryotes > Bacteria > Betaproteobacteria > Ralstonia)
Derived from the reference map by orthology, which does not show that the pathway is active here.
Class: Pathway map

Valine/isoleucine biosynthesis, pyruvate => valine / 2-oxobutanoate => isoleucine (module M00019, complete in this genome):
1. Pyruvate => (S)-2-Acetolactate. (S)-2-Acetolactate + CO2 <=> 2 Pyruvate (R00226, EC 2.2.1.6). Catalysed by acetolactate synthase I/II/III large subunit: ilvG (RSc1353), ilvI (RSc2077); acetolactate synthase I/III small subunit: ilvH (RSc2076).
2. (S)-2-Acetolactate <=> 3-Hydroxy-3-methyl-2-oxobutanoic acid (R05071, EC 1.1.1.86). Catalysed by ketol-acid reductoisomerase: ilvC (RSc2075).
3. 3-Hydroxy-3-methyl-2-oxobutanoic acid => (R)-2,3-Dihydroxy-3-methylbutanoate. (R)-2,3-Dihydroxy-3-methylbutanoate + NADP+ <=> 3-Hydroxy-3-methyl-2-oxobutanoic acid + NADPH + H+ (R04440, EC 1.1.1.86). Catalysed by ketol-acid reductoisomerase: ilvC.
* Alternative to steps 2-3: (S)-2-Acetolactate => (R)-2,3-Dihydroxy-3-methylbutanoate. (R)-2,3-Dihydroxy-3-methylbutanoate + NADP+ <=> (S)-2-Acetolactate + NADPH + H+ (R04439, EC 1.1.1.86). Catalysed by ketol-acid reductoisomerase: ilvC.
4. (R)-2,3-Dihydroxy-3-methylbutanoate => 3-Methyl-2-oxobutanoic acid. (R)-2,3-Dihydroxy-3-methylbutanoate <=> 3-Methyl-2-oxobutanoic acid + H2O (R04441, EC 4.2.1.9). Catalysed by dihydroxy-acid dehydratase: ilvD (RSc2412).
5. 3-Methyl-2-oxobutanoic acid <=> L-Valine. L-Valine + 2-Oxoglutarate <=> 3-Methyl-2-oxobutanoic acid + L-Glutamate (R01214, EC 2.6.1.42). Catalysed by branched-chain amino acid aminotransferase: RSc0567, ilvE3 (RSp1327), ilvE2 (RSp1358).
6. New starting compound: 2-Oxobutanoate => (S)-2-Aceto-2-hydroxybutanoate. Pyruvate + 2-Oxobutanoate <=> (S)-2-Aceto-2-hydroxybutanoate + CO2 (R08648, EC 2.2.1.6). Catalysed by acetolactate synthase I/II/III large subunit: ilvG, ilvI; acetolactate synthase I/III small subunit: ilvH.
7. (S)-2-Aceto-2-hydroxybutanoate <=> (R)-3-Hydroxy-3-methyl-2-oxopentanoate (R05069, EC 1.1.1.86). Catalysed by ketol-acid reductoisomerase: ilvC.
8. (R)-3-Hydroxy-3-methyl-2-oxopentanoate => (R)-2,3-Dihydroxy-3-methylpentanoate. (R)-2,3-Dihydroxy-3-methylpentanoate + NADP+ <=> (R)-3-Hydroxy-3-methyl-2-oxopentanoate + NADPH + H+ (R05068, EC 1.1.1.86). Catalysed by ketol-acid reductoisomerase: ilvC.
9. (R)-2,3-Dihydroxy-3-methylpentanoate => (S)-3-Methyl-2-oxopentanoic acid. (R)-2,3-Dihydroxy-3-methylpentanoate <=> (S)-3-Methyl-2-oxopentanoic acid + H2O (R05070, EC 4.2.1.9). Catalysed by dihydroxy-acid dehydratase: ilvD.
10. (S)-3-Methyl-2-oxopentanoic acid <=> L-Isoleucine. L-Isoleucine + 2-Oxoglutarate <=> (S)-3-Methyl-2-oxopentanoic acid + L-Glutamate (R02199, EC 2.6.1.42). Catalysed by branched-chain amino acid aminotransferase: RSc0567, ilvE3, ilvE2.

Lysine biosynthesis, succinyl-DAP pathway, aspartate => lysine (module M00016, complete in this genome):
1. L-Aspartate => 4-Phospho-L-aspartate. ATP + L-Aspartate <=> ADP + 4-Phospho-L-aspartate (R00480, EC 2.7.2.4). Catalysed by aspartate kinase: lysC (RSc1171).
2. 4-Phospho-L-aspartate => L-Aspartate 4-semialdehyde. L-Aspartate 4-semialdehyde + Orthophosphate + NADP+ <=> 4-Phospho-L-aspartate + NADPH + H+ (R02291, EC 1.2.1.11). Catalysed by aspartate-semialdehyde dehydrogenase: asd (RSc1987).
3. L-Aspartate 4-semialdehyde => (2S,4S)-4-Hydroxy-2,3,4,5-tetrahydrodipicolinate. L-Aspartate 4-semialdehyde + Pyruvate <=> (2S,4S)-4-Hydroxy-2,3,4,5-tetrahydrodipicolinate + H2O (R10147, EC 4.3.3.7). Catalysed by 4-hydroxy-tetrahydrodipicolinate synthase: RSc0665, dapA (RSc1145), RSc2111.
4. (2S,4S)-4-Hydroxy-2,3,4,5-tetrahydrodipicolinate => 2,3,4,5-Tetrahydrodipicolinate. 2,3,4,5-Tetrahydrodipicolinate + NAD+ + H2O <=> (2S,4S)-4-Hydroxy-2,3,4,5-tetrahydrodipicolinate + NADH + H+ (R04198, EC 1.17.1.8). Catalysed by 4-hydroxy-tetrahydrodipicolinate reductase: dapB (RSc2745). Alternatively: 2,3,4,5-Tetrahydrodipicolinate + NADP+ + H2O <=> (2S,4S)-4-Hydroxy-2,3,4,5-tetrahydrodipicolinate + NADPH + H+ (R04199, EC 1.17.1.8). Catalysed by 4-hydroxy-tetrahydrodipicolinate reductase: dapB.
5. 2,3,4,5-Tetrahydrodipicolinate => N-Succinyl-2-L-amino-6-oxoheptanedioate. Succinyl-CoA + 2,3,4,5-Tetrahydrodipicolinate + H2O <=> CoA + N-Succinyl-2-L-amino-6-oxoheptanedioate (R04365, EC 2.3.1.117). Catalysed by 2,3,4,5-tetrahydropyridine-2,6-dicarboxylate N-succinyltransferase: dapD (RSc1393).
6. N-Succinyl-2-L-amino-6-oxoheptanedioate => N-Succinyl-LL-2,6-diaminoheptanedioate. N-Succinyl-LL-2,6-diaminoheptanedioate + 2-Oxoglutarate <=> N-Succinyl-2-L-amino-6-oxoheptanedioate + L-Glutamate (R04475, EC 2.6.1.17). Catalysed by acetylornithine/N-succinyldiaminopimelate aminotransferase: argD (RSc2435); N-succinyldiaminopimelate aminotransferase: dapC (RSc1394).
7. N-Succinyl-LL-2,6-diaminoheptanedioate => LL-2,6-Diaminoheptanedioate. N-Succinyl-LL-2,6-diaminoheptanedioate + H2O <=> Succinate + LL-2,6-Diaminoheptanedioate (R02734, EC 3.5.1.18). Catalysed by succinyl-diaminopimelate desuccinylase: dapE (RSc1390).
8. LL-2,6-Diaminoheptanedioate <=> meso-2,6-Diaminoheptanedioate (R02735, EC 5.1.1.7). Catalysed by diaminopimelate epimerase: dapF (RSc0137).
9. meso-2,6-Diaminoheptanedioate => L-Lysine. meso-2,6-Diaminoheptanedioate <=> L-Lysine + CO2 (R00451, EC 4.1.1.20). Catalysed by diaminopimelate decarboxylase: lysA (RSc2979).

Methionine biosynthesis, aspartate => homoserine => methionine (module M00017, complete in this genome):
1. L-Aspartate => 4-Phospho-L-aspartate. Reaction R00480 (lysC), as in step 1 of module M00016.
2. 4-Phospho-L-aspartate => L-Aspartate 4-semialdehyde. Reaction R02291 (asd), as in step 2 of module M00016.
3. L-Aspartate 4-semialdehyde => L-Homoserine. L-Homoserine + NAD+ <=> L-Aspartate 4-semialdehyde + NADH + H+ (R01773, EC 1.1.1.3). Catalysed by homoserine dehydrogenase: RSc1327. Alternatively: L-Homoserine + NADP+ <=> L-Aspartate 4-semialdehyde + NADPH + H+ (R01775, EC 1.1.1.3). Catalysed by homoserine dehydrogenase: RSc1327.
4. L-Homoserine => O-Succinyl-L-homoserine. Succinyl-CoA + L-Homoserine <=> CoA + O-Succinyl-L-homoserine (R01777, EC 2.3.1.46). Catalysed by homoserine O-acetyltransferase/O-succinyltransferase: metX (RSc0027).
5. O-Succinyl-L-homoserine => L-Cystathionine. O-Succinyl-L-homoserine + L-Cysteine <=> L-Cystathionine + Succinate (R03260, EC 2.5.1.48). Catalysed by cystathionine gamma-synthase: RSp0781.
6. From the product of step 3: L-Homoserine => O-Phospho-L-homoserine. ATP + L-Homoserine <=> ADP + O-Phospho-L-homoserine (R01771, EC 2.7.1.39). Catalysed by homoserine kinase type II: thrB (RSc2233).
7. O-Phospho-L-homoserine => L-Cystathionine. Reaction R13363. No gene is listed for this step.
8. L-Cystathionine => L-Homocysteine. L-Cystathionine + H2O <=> L-Homocysteine + Ammonia + Pyruvate (R01286, EC 4.4.1.13). Catalysed by cysteine-S-conjugate beta-lyase: metC (RSc1639); cysteine-S-conjugate beta-lyase: RSc1840.
9. L-Homocysteine => L-Methionine. 5-Methyltetrahydrofolate + L-Homocysteine <=> Tetrahydrofolate + L-Methionine (R00946, EC 2.1.1.13). Catalysed by 5-methyltetrahydrofolate--homocysteine methyltransferase: metHb (RSc0294), metHa (RSc0295). Alternatively: 5-Methyltetrahydropteroyltri-L-glutamate + L-Homocysteine <=> Tetrahydropteroyltri-L-glutamate + L-Methionine (R04405, EC 2.1.1.14). Catalysed by 5-methyltetrahydropteroyltriglutamate--homocysteine methyltransferase: metE (RSp0676).

Shikimate pathway, phosphoenolpyruvate + erythrose-4P => chorismate (module M00022, complete in this genome):
1. Phosphoenolpyruvate + D-Erythrose 4-phosphate => 2-Dehydro-3-deoxy-D-arabino-heptonate 7-phosphate. Phosphoenolpyruvate + D-Erythrose 4-phosphate + H2O <=> 2-Dehydro-3-deoxy-D-arabino-heptonate 7-phosphate + Orthophosphate (R01826, EC 2.5.1.54). Catalysed by 3-deoxy-7-phosphoheptulonate synthase: aroG2 (RSc0743), aroG1 (RSc2660).
2. 2-Dehydro-3-deoxy-D-arabino-heptonate 7-phosphate => 3-Dehydroquinate. 2-Dehydro-3-deoxy-D-arabino-heptonate 7-phosphate <=> 3-Dehydroquinate + Orthophosphate (R03083, EC 4.2.3.4). Catalysed by 3-dehydroquinate synthase: aroB (RSc2969).
3. 3-Dehydroquinate => 3-Dehydroshikimate. 3-Dehydroquinate <=> 3-Dehydroshikimate + H2O (R03084, EC 4.2.1.10). Catalysed by 3-dehydroquinate dehydratase II: aroQ1 (RSc2785), aroQ2 (RSp1397).
4. 3-Dehydroshikimate => Shikimate. Shikimate + NADP+ <=> 3-Dehydroshikimate + NADPH + H+ (R02413, EC 1.1.1.25). Catalysed by shikimate dehydrogenase: aroE1 (RSc2777).
5. Shikimate => Shikimate 3-phosphate. ATP + Shikimate <=> ADP + Shikimate 3-phosphate (R02412, EC 2.7.1.71). Catalysed by shikimate kinase: aroK (RSc2970).
6. Shikimate 3-phosphate => 5-O-(1-Carboxyvinyl)-3-phosphoshikimate. Phosphoenolpyruvate + Shikimate 3-phosphate <=> Orthophosphate + 5-O-(1-Carboxyvinyl)-3-phosphoshikimate (R03460, EC 2.5.1.19). Catalysed by 3-phosphoshikimate 1-carboxyvinyltransferase: aroA (RSc0907).
7. 5-O-(1-Carboxyvinyl)-3-phosphoshikimate => Chorismate. 5-O-(1-Carboxyvinyl)-3-phosphoshikimate <=> Chorismate + Orthophosphate (R01714, EC 4.2.3.5). Catalysed by chorismate synthase: aroC (RSc1566).

Tryptophan biosynthesis, chorismate => tryptophan (module M00023, complete in this genome):
1. Chorismate => Anthranilate. Chorismate + Ammonia <=> Anthranilate + Pyruvate + H2O (R00985, EC 4.1.3.27). Catalysed by anthranilate synthase component I: trpE (RSc2881); anthranilate synthase component II: trpG (RSc2882). Alternatively: Chorismate + L-Glutamine <=> Anthranilate + Pyruvate + L-Glutamate (R00986, EC 4.1.3.27). Catalysed by anthranilate synthase component I: trpE; anthranilate synthase component II: trpG.
2. Anthranilate => N-(5-Phospho-D-ribosyl)anthranilate. N-(5-Phospho-D-ribosyl)anthranilate + Diphosphate <=> Anthranilate + 5-Phospho-alpha-D-ribose 1-diphosphate (R01073, EC 2.4.2.18). Catalysed by anthranilate phosphoribosyltransferase: trpD1 (RSc2884), trpD2 (RSp0681).
3. N-(5-Phospho-D-ribosyl)anthranilate <=> 1-(2-Carboxyphenylamino)-1-deoxy-D-ribulose 5-phosphate (R03509, EC 5.3.1.24). Catalysed by phosphoribosylanthranilate isomerase: trpF (RSc1984).
4. 1-(2-Carboxyphenylamino)-1-deoxy-D-ribulose 5-phosphate => Indoleglycerol phosphate. 1-(2-Carboxyphenylamino)-1-deoxy-D-ribulose 5-phosphate <=> Indoleglycerol phosphate + CO2 + H2O (R03508, EC 4.1.1.48). Catalysed by indole-3-glycerol phosphate synthase: trpC1 (RSc2885), trpC2 (RSp0680).
5. Indoleglycerol phosphate => L-Tryptophan. L-Serine + Indoleglycerol phosphate <=> L-Tryptophan + D-Glyceraldehyde 3-phosphate + H2O (R02722, EC 4.2.1.20). Catalysed by tryptophan synthase alpha chain: trpA (RSc1981); tryptophan synthase beta chain: trpB (RSc1983).

Ornithine biosynthesis, glutamate => ornithine (module M00028, complete in this genome):
1. L-Glutamate => N-Acetyl-L-glutamate. Acetyl-CoA + L-Glutamate <=> CoA + N-Acetyl-L-glutamate (R00259, EC 2.3.1.1). Catalysed by amino-acid N-acetyltransferase: RSp0139; glutamate N-acetyltransferase / amino-acid N-acetyltransferase: argJ (RSc2833); amino-acid N-acetyltransferase: argA (RSc1250).
2. N-Acetyl-L-glutamate => N-Acetyl-L-glutamate 5-phosphate. ATP + N-Acetyl-L-glutamate <=> ADP + N-Acetyl-L-glutamate 5-phosphate (R02649, EC 2.7.2.8). Catalysed by acetylglutamate kinase: argB (RSc0033).
3. N-Acetyl-L-glutamate 5-phosphate => N-Acetyl-L-glutamate 5-semialdehyde. N-Acetyl-L-glutamate 5-semialdehyde + Orthophosphate + NADP+ <=> N-Acetyl-L-glutamate 5-phosphate + NADPH + H+ (R03443, EC 1.2.1.38). Catalysed by N-acetyl-gamma-glutamyl-phosphate reductase: argC (RSc0142).
4. N-Acetyl-L-glutamate 5-semialdehyde => N-Acetylornithine. N-Acetylornithine + 2-Oxoglutarate <=> N-Acetyl-L-glutamate 5-semialdehyde + L-Glutamate (R02283, EC 2.6.1.11). Catalysed by acetylornithine/N-succinyldiaminopimelate aminotransferase: argD.
5. N-Acetylornithine => L-Ornithine. N-Acetylornithine + H2O <=> Acetate + L-Ornithine (R00669, EC 3.5.1.16). Catalysed by acetylornithine deacetylase: argE (RSc1641). Alternatively: N-Acetylornithine + L-Glutamate <=> L-Ornithine + N-Acetyl-L-glutamate (R02282, EC 2.3.1.35). Catalysed by glutamate N-acetyltransferase / amino-acid N-acetyltransferase: argJ.

Glycolysis, core module involving three-carbon compounds (module M00002, complete in this genome):
1. Glycerone phosphate <=> D-Glyceraldehyde 3-phosphate. D-Glyceraldehyde 3-phosphate <=> Glycerone phosphate (R01015, EC 5.3.1.1). Catalysed by triosephosphate isomerase (TIM): tpiA (RSc2064).
2. D-Glyceraldehyde 3-phosphate <=> 3-Phospho-D-glyceroyl phosphate. D-Glyceraldehyde 3-phosphate + Orthophosphate + NAD+ <=> 3-Phospho-D-glyceroyl phosphate + NADH + H+ (R01061, EC 1.2.1.12). Catalysed by glyceraldehyde 3-phosphate dehydrogenase (phosphorylating): gapA (RSc2749).
3. 3-Phospho-D-glyceroyl phosphate <=> 3-Phospho-D-glycerate. ATP + 3-Phospho-D-glycerate <=> ADP + 3-Phospho-D-glyceroyl phosphate (R01512, EC 2.7.2.3). Catalysed by phosphoglycerate kinase: pgk (RSc0571).
4. 3-Phospho-D-glycerate <=> 2-Phospho-D-glycerate. 2-Phospho-D-glycerate <=> 3-Phospho-D-glycerate (R01518, EC 5.4.2.11). Catalysed by 2,3-bisphosphoglycerate-dependent phosphoglycerate mutase: gpmA (RSc0353); 2,3-bisphosphoglycerate-dependent phosphoglycerate mutase: gpmB (RSc0499).
5. 2-Phospho-D-glycerate <=> Phosphoenolpyruvate. 2-Phospho-D-glycerate <=> Phosphoenolpyruvate + H2O (R00658, EC 4.2.1.11). Catalysed by enolase 1/2/3: eno (RSc1129).
6. Phosphoenolpyruvate => Pyruvate. ATP + Pyruvate <=> ADP + Phosphoenolpyruvate (R00200, EC 2.7.1.40). Catalysed by pyruvate kinase: pykA1 (RSc0572), pykA2 (RSp1448).

Pentose phosphate pathway, non-oxidative phase, fructose-6P => ribose-5P (module M00007, complete in this genome):
1. D-Fructose 6-phosphate + D-Glyceraldehyde 3-phosphate <=> D-Erythrose 4-phosphate + D-Xylulose 5-phosphate (R01067, EC 2.2.1.1). Catalysed by transketolase: tktA (RSc2750).
2. D-Erythrose 4-phosphate + D-Fructose 6-phosphate <=> Sedoheptulose 7-phosphate + D-Glyceraldehyde 3-phosphate. Sedoheptulose 7-phosphate + D-Glyceraldehyde 3-phosphate <=> D-Erythrose 4-phosphate + D-Fructose 6-phosphate (R08575, EC 2.2.1.2). Catalysed by transaldolase: tal (RSc1231).
3. Sedoheptulose 7-phosphate + D-Glyceraldehyde 3-phosphate <=> D-Ribose 5-phosphate + D-Xylulose 5-phosphate (R01641, EC 2.2.1.1). Catalysed by transketolase: tktA.
4. D-Xylulose 5-phosphate <=> D-Ribulose 5-phosphate. D-Ribulose 5-phosphate <=> D-Xylulose 5-phosphate (R01529, EC 5.1.3.1). Catalysed by ribulose-phosphate 3-epimerase: rpe (RSc2879).
5. D-Ribulose 5-phosphate <=> D-Ribose 5-phosphate. D-Ribose 5-phosphate <=> D-Ribulose 5-phosphate (R01056, EC 5.3.1.6). Catalysed by ribose 5-phosphate isomerase A: rpiA (RSc1232).

Serine biosynthesis, glycerate-3P => serine (module M00020, complete in this genome):
1. 3-Phospho-D-glycerate <=> 3-Phosphonooxypyruvate. 3-Phospho-D-glycerate + NAD+ <=> 3-Phosphonooxypyruvate + NADH + H+ (R01513, EC 1.1.1.95). Catalysed by D-3-phosphoglycerate dehydrogenase / 2-oxoglutarate reductase: serA (RSc0016).
2. 3-Phosphonooxypyruvate <=> O-Phospho-L-serine. O-Phospho-L-serine + 2-Oxoglutarate <=> 3-Phosphonooxypyruvate + L-Glutamate (R04173, EC 2.6.1.52). Catalysed by phosphoserine aminotransferase: serC (RSc0903).
3. O-Phospho-L-serine => L-Serine. O-Phospho-L-serine + H2O <=> L-Serine + Orthophosphate (R00582, EC 3.1.3.3). Catalysed by phosphoserine phosphatase: serB (RSc1640).

Phenylalanine biosynthesis, chorismate => phenylpyruvate => phenylalanine (module M00024, complete in this genome):
1. Chorismate <=> Prephenate (R01715, EC 5.4.99.5). Catalysed by chorismate mutase: RSp0197; chorismate mutase / prephenate dehydratase: pheA (RSc0904).
2. Prephenate => Phenylpyruvate. Prephenate <=> Phenylpyruvate + H2O + CO2 (R01373, EC 4.2.1.51, 4.2.1.91). Catalysed by cyclohexadienyl dehydratase: RSc2512; chorismate mutase / prephenate dehydratase: pheA.
3. Phenylpyruvate => L-Phenylalanine. L-Phenylalanine + 2-Oxoglutarate <=> Phenylpyruvate + L-Glutamate (R00694, EC 2.6.1.1, 2.6.1.57, 2.6.1.9). Catalysed by aspartate aminotransferase: aspC (RSc1096), aatA2 (RSp0943), aatA1 (RSp1232); histidinol-phosphate aminotransferase: hisC2 (RSc0905), hisC1 (RSc2951); aromatic-amino-acid transaminase: tyrB (RSc1010).

Tyrosine biosynthesis, chorismate => HPP => tyrosine (module M00025, complete in this genome):
1. Chorismate => Prephenate. Reaction R01715 (RSp0197, pheA), as in step 1 of module M00024.
2. Prephenate => 3-(4-Hydroxyphenyl)pyruvate. Prephenate + NAD+ <=> 3-(4-Hydroxyphenyl)pyruvate + CO2 + NADH + H+ (R01728, EC 1.3.1.12). Catalysed by prephenate dehydrogenase: tyrA (RSc0906).
3. 3-(4-Hydroxyphenyl)pyruvate => L-Tyrosine. L-Tyrosine + 2-Oxoglutarate <=> 3-(4-Hydroxyphenyl)pyruvate + L-Glutamate (R00734, EC 2.6.1.1, 2.6.1.57, 2.6.1.9). Catalysed by aspartate aminotransferase: aspC, aatA2, aatA1; histidinol-phosphate aminotransferase: hisC2, hisC1; aromatic-amino-acid transaminase: tyrB.

Citrate cycle, first carbon oxidation, oxaloacetate => 2-oxoglutarate (module M00010, complete in this genome):
1. Oxaloacetate + Acetyl-CoA => Citrate. Citrate + CoA <=> Acetyl-CoA + H2O + Oxaloacetate (R00351, EC 2.3.3.1, 2.3.3.5). Catalysed by citrate synthase: gltA (RSc1991); 2-methylcitrate synthase: prpC (RSp0121).
2. Citrate => Isocitrate. Citrate <=> cis-Aconitate + H2O (R01325, EC 4.2.1.3). Catalysed by aconitate hydratase: acnA1 (RSc2003), acnA3 (RSp0330); aconitate hydratase 2 / 2-methylisocitrate dehydratase: acnB (RSp0332). Then: Isocitrate <=> cis-Aconitate + H2O (R01900, EC 4.2.1.3). Catalysed by aconitate hydratase: acnA1, acnA3; aconitate hydratase 2 / 2-methylisocitrate dehydratase: acnB. Alternatively: Citrate <=> Isocitrate (R01324, EC 4.2.1.3). Catalysed by aconitate hydratase: acnA1, acnA3; aconitate hydratase 2 / 2-methylisocitrate dehydratase: acnB.
3. Isocitrate => 2-Oxoglutarate. Isocitrate + NADP+ <=> Oxalosuccinate + NADPH + H+ (R01899, EC 1.1.1.42). Catalysed by isocitrate dehydrogenase: icd (RSc2490). Then: Oxalosuccinate <=> 2-Oxoglutarate + CO2 (R00268, EC 1.1.1.42). Catalysed by isocitrate dehydrogenase: icd. Alternatively: Isocitrate + NADP+ <=> 2-Oxoglutarate + CO2 + NADPH + H+ (R00267, EC 1.1.1.42). Catalysed by isocitrate dehydrogenase: icd.

Proline biosynthesis, glutamate => proline (module M00015, complete in this genome):
1. L-Glutamate => L-Glutamyl 5-phosphate. ATP + L-Glutamate <=> ADP + L-Glutamyl 5-phosphate (R00239, EC 2.7.2.11). Catalysed by glutamate 5-kinase: proB (RSc2819).
2. L-Glutamyl 5-phosphate => L-Glutamate 5-semialdehyde. L-Glutamate 5-semialdehyde + Orthophosphate + NADP+ <=> L-Glutamyl 5-phosphate + NADPH + H+ (R03313, EC 1.2.1.41). Catalysed by glutamate-5-semialdehyde dehydrogenase: proA (RSc2741).
3. L-Glutamate 5-semialdehyde => (S)-1-Pyrroline-5-carboxylate. L-Glutamate 5-semialdehyde <=> (S)-1-Pyrroline-5-carboxylate + H2O (R03314). Non-enzymatic.
4. (S)-1-Pyrroline-5-carboxylate => L-Proline. L-Proline + NADP+ <=> (S)-1-Pyrroline-5-carboxylate + NADPH + H+ (R01251, EC 1.5.1.2). Catalysed by pyrroline-5-carboxylate reductase: proC (RSc2684).

Arginine biosynthesis, ornithine => arginine (module M00844, complete in this genome):
1. Carbamoyl phosphate + L-Ornithine => L-Citrulline. Carbamoyl phosphate + L-Ornithine <=> Orthophosphate + L-Citrulline (R01398, EC 2.1.3.3). Catalysed by ornithine carbamoyltransferase: argF (RSc2554).
2. L-Citrulline + L-Aspartate => N-(L-Arginino)succinate. ATP + L-Citrulline + L-Aspartate <=> AMP + Diphosphate + N-(L-Arginino)succinate (R01954, EC 6.3.4.5). Catalysed by argininosuccinate synthase: argG (RSc2553).
3. N-(L-Arginino)succinate => L-Arginine + Fumarate. N-(L-Arginino)succinate <=> Fumarate + L-Arginine (R01086, EC 4.3.2.1). Catalysed by argininosuccinate lyase: argH (RSc2363).

Cysteine biosynthesis, serine => cysteine (module M00021, complete in this genome):
1. L-Serine => O-Acetyl-L-serine. L-Serine + Acetyl-CoA <=> O-Acetyl-L-serine + CoA (R00586, EC 2.3.1.30). Catalysed by serine O-acetyltransferase: cysE2 (RSc1162), cysE1 (RSp1439).
2. O-Acetyl-L-serine + Hydrogen sulfide => L-Cysteine. O-Acetyl-L-serine + Hydrogen sulfide <=> L-Cysteine + Acetate (R00897, EC 2.5.1.47). Catalysed by cysteine synthase: cysK1 (RSp0276).

Histidine biosynthesis, PRPP => histidine (module M00026, partly present):
1. 5-Phospho-alpha-D-ribose 1-diphosphate => 1-(5-Phospho-D-ribosyl)-ATP. 1-(5-Phospho-D-ribosyl)-ATP + Diphosphate <=> ATP + 5-Phospho-alpha-D-ribose 1-diphosphate (R01071, EC 2.4.2.17). Catalysed by ATP phosphoribosyltransferase regulatory subunit: RSc1225.
2. 1-(5-Phospho-D-ribosyl)-ATP => Phosphoribosyl-AMP. 1-(5-Phospho-D-ribosyl)-ATP + H2O <=> Phosphoribosyl-AMP + Diphosphate (R04035, EC 3.6.1.31). Catalysed by phosphoribosyl-ATP pyrophosphohydrolase: hisE (RSc2944).
3. Phosphoribosyl-AMP => 5-(5-Phospho-D-ribosylaminoformimino)-1-(5-phosphoribosyl)-imidazole-4-carboxamide. Phosphoribosyl-AMP + H2O <=> 5-(5-Phospho-D-ribosylaminoformimino)-1-(5-phosphoribosyl)-imidazole-4-carboxamide (R04037, EC 3.5.4.19). Catalysed by phosphoribosyl-AMP cyclohydrolase: hisI (RSc2945).
4. 5-(5-Phospho-D-ribosylaminoformimino)-1-(5-phosphoribosyl)-imidazole-4-carboxamide <=> N-(5'-Phospho-D-1'-ribulosylformimino)-5-amino-1-(5''-phospho-D-ribosyl)-4-imidazolecarboxamide (R04640, EC 5.3.1.16). Catalysed by phosphoribosylformimino-5-aminoimidazole carboxamide ribotide isomerase: hisA (RSc2947).
5. N-(5'-Phospho-D-1'-ribulosylformimino)-5-amino-1-(5''-phospho-D-ribosyl)-4-imidazolecarboxamide => D-erythro-1-(Imidazol-4-yl)glycerol 3-phosphate. N-(5'-Phospho-D-1'-ribulosylformimino)-5-amino-1-(5''-phospho-D-ribosyl)-4-imidazolecarboxamide + L-Glutamine <=> D-erythro-1-(Imidazol-4-yl)glycerol 3-phosphate + 1-(5'-Phosphoribosyl)-5-amino-4-imidazolecarboxamide + L-Glutamate (R04558, EC 4.3.2.10). Catalysed by imidazole glycerol-phosphate synthase subunit HisF: hisF (RSc2946); imidazole glycerol-phosphate synthase subunit HisH: hisH (RSc2948).
6. D-erythro-1-(Imidazol-4-yl)glycerol 3-phosphate => 3-(Imidazol-4-yl)-2-oxopropyl phosphate. D-erythro-1-(Imidazol-4-yl)glycerol 3-phosphate <=> 3-(Imidazol-4-yl)-2-oxopropyl phosphate + H2O (R03457, EC 4.2.1.19). Catalysed by imidazoleglycerol-phosphate dehydratase: hisB (RSc2950).
7. 3-(Imidazol-4-yl)-2-oxopropyl phosphate => L-Histidinol phosphate. L-Histidinol phosphate + 2-Oxoglutarate <=> 3-(Imidazol-4-yl)-2-oxopropyl phosphate + L-Glutamate (R03243, EC 2.6.1.9). Catalysed by histidinol-phosphate aminotransferase: hisC2, hisC1.
8. L-Histidinol phosphate => L-Histidinol. Reaction R03013. No gene is listed for this step.
9. L-Histidinol => L-Histidinal. L-Histidinol + NAD+ <=> L-Histidinal + NADH + H+ (R03012, EC 1.1.1.23). Catalysed by histidinol dehydrogenase: hisD (RSc2952).
10. L-Histidinal => L-Histidine. L-Histidinal + H2O + NAD+ <=> L-Histidine + NADH + H+ (R01163, EC 1.1.1.23). Catalysed by histidinol dehydrogenase: hisD.

Isoleucine biosynthesis, pyruvate => 2-oxobutanoate (module M00535, partly present):
1. Pyruvate => (R)-2-Methylmalate. Reaction R07399. No gene is listed for this step.
2. (R)-2-Methylmalate => 2-Methylmaleate. (R)-2-Methylmalate <=> 2-Methylmaleate + H2O (R03896, EC 4.2.1.35). Catalysed by 3-isopropylmalate/(R)-2-methylmalate dehydratase large subunit: leuC (RSc1990); 3-isopropylmalate/(R)-2-methylmalate dehydratase small subunit: leuD (RSc1989).
3. 2-Methylmaleate => D-erythro-3-Methylmalate. 2-Methylmaleate + H2O <=> D-erythro-3-Methylmalate (R03898, EC 4.2.1.35). Catalysed by 3-isopropylmalate/(R)-2-methylmalate dehydratase large subunit: leuC; 3-isopropylmalate/(R)-2-methylmalate dehydratase small subunit: leuD.
4. D-erythro-3-Methylmalate => 2-Oxobutanoate. 2-Oxobutanoate + CO2 + NADH + H+ <=> D-erythro-3-Methylmalate + NAD+ (R00994, EC 1.1.1.85). Catalysed by 3-isopropylmalate dehydrogenase: leuB1 (RSc1988), leuB2 (RSp0329).

Further reactions:
* N-Acetyl-L-citrulline => L-Citrulline. N-Acetyl-L-citrulline + H2O <=> Acetate + L-Citrulline (R09107, EC 3.5.1.16). Catalysed by acetylornithine deacetylase: argE.
* L-Threonine => 2-Oxobutanoate. L-Threonine <=> 2-Oxobutanoate + Ammonia (R00996, EC 4.3.1.19). Catalysed by threonine dehydratase: ilvA (RSc0449), RSc0948.
* L-Methionine => S-Adenosyl-L-methionine. Orthophosphate + Diphosphate + S-Adenosyl-L-methionine <=> ATP + L-Methionine + H2O (R00177, EC 2.5.1.6). Catalysed by S-adenosylmethionine synthetase: metK (RSc0134).
* S-Adenosyl-L-homocysteine => S-Ribosyl-L-homocysteine. S-Adenosyl-L-homocysteine + H2O <=> S-Ribosyl-L-homocysteine + Adenine (R00194, EC 3.2.2.9). Catalysed by adenosylhomocysteine nucleosidase: pfs (RSc3374).
* L-Arginine => L-Ornithine + Urea. L-Arginine + H2O <=> L-Ornithine + Urea (R00551, EC 3.5.3.1). Catalysed by arginase: RSc0158.
* O-Phospho-L-homoserine => L-Threonine. O-Phospho-L-homoserine + H2O <=> L-Threonine + Orthophosphate (R01466, EC 4.2.3.1). Catalysed by threonine synthase: thrC (RSc1328).
* D-Fructose 1,6-bisphosphate <=> D-Glyceraldehyde 3-phosphate. D-Fructose 1,6-bisphosphate <=> Glycerone phosphate + D-Glyceraldehyde 3-phosphate (R01068, EC 4.1.2.13). Catalysed by fructose-bisphosphate aldolase, class II: fbaA (RSc0573).
* Prephenate => L-Arogenate. Oxaloacetate + L-Arogenate <=> L-Aspartate + Prephenate (R01731, EC 2.6.1.57). Catalysed by aromatic-amino-acid transaminase: tyrB.
* L-Arogenate => L-Phenylalanine. L-Arogenate <=> L-Phenylalanine + H2O + CO2 (R00691, EC 4.2.1.51, 4.2.1.91). Catalysed by cyclohexadienyl dehydratase: RSc2512; chorismate mutase / prephenate dehydratase: pheA.
* D-Ribose 5-phosphate => 5-Phospho-alpha-D-ribose 1-diphosphate. ATP + D-Ribose 5-phosphate <=> AMP + 5-Phospho-alpha-D-ribose 1-diphosphate (R01049, EC 2.7.6.1). Catalysed by ribose-phosphate pyrophosphokinase: RSc0202, prsA (RSc0395).
* L-Aspartate 4-semialdehyde => L-2,4-Diaminobutanoate. L-Glutamate + L-Aspartate 4-semialdehyde <=> 2-Oxoglutarate + L-2,4-Diaminobutanoate (R06977, EC 2.6.1.76). Catalysed by diaminobutyrate-2-oxoglutarate transaminase: RSp1424.
* 3-Methyl-2-oxobutanoic acid => alpha-Isopropylmalate. alpha-Isopropylmalate + CoA <=> Acetyl-CoA + 3-Methyl-2-oxobutanoic acid + H2O (R01213, EC 2.3.3.13). Catalysed by 2-isopropylmalate synthase: leuA1 (RSc2072), leuA2 (RSp0322).
* alpha-Isopropylmalate => (2R,3S)-3-Isopropylmalate. (2R,3S)-3-Isopropylmalate <=> alpha-Isopropylmalate (R10170, EC 4.2.1.33). Catalysed by 3-isopropylmalate/(R)-2-methylmalate dehydratase large subunit: leuC; 3-isopropylmalate/(R)-2-methylmalate dehydratase small subunit: leuD.
* (2R,3S)-3-Isopropylmalate => 4-Methyl-2-oxopentanoate. (2R,3S)-3-Isopropylmalate + NAD+ <=> 4-Methyl-2-oxopentanoate + CO2 + NADH + H+ (R10052, EC 1.1.1.85). Catalysed by 3-isopropylmalate dehydrogenase: leuB1, leuB2.
* L-Aspartate <=> Oxaloacetate. L-Aspartate + 2-Oxoglutarate <=> Oxaloacetate + L-Glutamate (R00355, EC 2.6.1.1). Catalysed by aspartate aminotransferase: aspC, aatA2, aatA1.
* L-Glutamate => L-Glutamine. ATP + L-Glutamate + Ammonia <=> ADP + Orthophosphate + L-Glutamine (R00253, EC 6.3.1.2). Catalysed by glutamine synthetase: glnA2 (RSp0886).
* L-Glutamine => L-Glutamate. 2 L-Glutamate + NADP+ <=> L-Glutamine + 2-Oxoglutarate + NADPH + H+ (R00114, EC 1.4.1.13). Catalysed by glutamate synthase (NADPH) large chain: gltB (RSc2965); glutamate synthase (NADPH) small chain: gltD (RSc2964).
* L-Threonine <=> Glycine. L-Threonine <=> Glycine + Acetaldehyde (R00751, EC 4.1.2.48). Catalysed by threonine aldolase: ltaA (RSc0808), RSp1116.
* Glycine <=> L-Serine. 5,10-Methylenetetrahydrofolate + Glycine + H2O <=> Tetrahydrofolate + L-Serine (R00945, EC 2.1.2.1). Catalysed by glycine hydroxymethyltransferase: glyA1 (RSc0729), glyA2 (RSp0055).
* L-Serine => Pyruvate. L-Serine <=> Pyruvate + Ammonia (R00220, EC 4.3.1.17, 4.3.1.19). Catalysed by L-serine dehydratase: sda2b (RSc1100), sdaA2 (RSc3296), sdaA1 (RSp0045); threonine dehydratase: ilvA, RSc0948.
* L-Ornithine => L-Proline. L-Ornithine <=> L-Proline + Ammonia (R00671, EC 4.3.1.12). Catalysed by ornithine cyclodeaminase: RSp0483.
* 2-Oxoglutarate <=> L-Glutamate. L-Alanine + 2-Oxoglutarate <=> Pyruvate + L-Glutamate (R00258, EC 2.6.1.2). Catalysed by alanine-synthesizing transaminase: RSc1326.
* (S)-1-Pyrroline-5-carboxylate => L-Proline. L-Proline + NAD+ <=> (S)-1-Pyrroline-5-carboxylate + NADH + H+ (R01248, EC 1.5.1.2). Catalysed by pyrroline-5-carboxylate reductase: proC.
* O-Phospho-L-serine => L-Cysteine. O-Phospho-L-serine + Hydrogen sulfide <=> L-Cysteine + Orthophosphate (R07274, EC 2.5.1.47). Catalysed by cysteine synthase: cysK1.
* L-Phenylalanine => L-Tyrosine. Tetrahydrobiopterin + L-Phenylalanine + Oxygen <=> Dihydrobiopterin + L-Tyrosine + H2O (R01795, EC 1.14.16.1). Catalysed by phenylalanine-4-hydroxylase: phhA (RSc3355).
* O-Acetyl-L-serine => S-Sulfo-L-cysteine. O-Acetyl-L-serine + Thiosulfate <=> S-Sulfo-L-cysteine + Acetate (R03132, EC 2.5.1.144). Catalysed by S-sulfo-L-cysteine synthase (O-acetyl-L-serine-dependent): cysM (RSc0917).
* L-Histidinol => L-Histidine. L-Histidinol + 2 NAD+ + H2O <=> L-Histidine + 2 NADH + 2 H+ (R01158, EC 1.1.1.23). Catalysed by histidinol dehydrogenase: hisD.
* L-Leucine <=> 4-Methyl-2-oxopentanoate. L-Leucine + 2-Oxoglutarate <=> 4-Methyl-2-oxopentanoate + L-Glutamate (R01090, EC 2.6.1.42). Catalysed by branched-chain amino acid aminotransferase: RSc0567, ilvE3, ilvE2.

Modules complete in this genome:
* Valine/isoleucine biosynthesis, pyruvate => valine / 2-oxobutanoate => isoleucine (M00019)
* Serine biosynthesis, glycerate-3P => serine (M00020)
* Cysteine biosynthesis, serine => cysteine (M00021)
* Shikimate pathway, phosphoenolpyruvate + erythrose-4P => chorismate (M00022)
* Tryptophan biosynthesis, chorismate => tryptophan (M00023)
* Phenylalanine biosynthesis, chorismate => phenylpyruvate => phenylalanine (M00024)
* Tyrosine biosynthesis, chorismate => HPP => tyrosine (M00025)
* Ornithine biosynthesis, glutamate => ornithine (M00028)
* Citrate cycle, first carbon oxidation, oxaloacetate => 2-oxoglutarate (M00010)
* Glycolysis, core module involving three-carbon compounds (M00002)
* PRPP biosynthesis, ribose-5P => PRPP (M00005)
* Pentose phosphate pathway, non-oxidative phase, fructose-6P => ribose-5P (M00007)
* Proline biosynthesis, glutamate => proline (M00015)
* Lysine biosynthesis, succinyl-DAP pathway, aspartate => lysine (M00016)
* Methionine biosynthesis, aspartate => homoserine => methionine (M00017)
* Threonine biosynthesis, aspartate => homoserine => threonine (M00018)
* Isoleucine biosynthesis, threonine => 2-oxobutanoate => isoleucine (M00570)
* Leucine biosynthesis, 2-oxoisovalerate => 2-oxoisocaproate (M00432)
* Arginine biosynthesis, ornithine => arginine (M00844)
